XR_LR (itsamit/BovineGut): Galactose metabolism
Organism: an organism or community that the file does not name
30 reactions and 29 genes.
The model file names no subsystems; reactions are grouped by the subsystem or pathway that their identifiers have in BiGG, VMH, KEGG or MetaCyc, so a group may be only a fragment of its pathway.

- UTP + D-Tagatose 6-phosphate <-> D-Tagatose 1,6-biphosphate + UDP + H+ in the c0lr. UTP:D-Tagatose 6-phosphate 1-phosphotransferase (EC 2.7.1.11), encoded by fig|6666666.1104740.peg.1724 or fig|6666666.1104740.peg.1838.
- CTP + D-Tagatose 6-phosphate <-> H+ + CDP + D-Tagatose 1,6-biphosphate in the c0lr. CTP:D-Tagatose 6-phosphate 1-phosphotransferase (EC 2.7.1.11), encoded by fig|6666666.1104740.peg.1838 or fig|6666666.1104740.peg.1724.
- ATP + D-Tagatose 6-phosphate <-> ADP + H+ + D-Tagatose 1,6-biphosphate in the c0lr. ATP:D-tagatose-6-phosphate 1-phosphotransferase (EC 2.7.1.11, 2.7.1.144, 2.7.1.56), encoded by (unknown gene and (fig|6666666.1104740.peg.1695)) or fig|6666666.1104740.peg.810 or fig|6666666.1104740.peg.1838 or fig|6666666.1104740.peg.1724 or fig|6666666.1104740.peg.1929.
- ITP + D-Tagatose 6-phosphate <-> H+ + IDP + D-Tagatose 1,6-biphosphate in the c0lr. ITP:D-Tagatose 6-phosphate 1-phosphotransferase (EC 2.7.1.11), encoded by fig|6666666.1104740.peg.1724 or fig|6666666.1104740.peg.1838.
- UDP-glucose <-> UDP-galactose in the c0lr. UDPglucose 4-epimerase (EC 5.1.3.2), encoded by fig|6666666.1104740.peg.4.
- UDP-galactose <-> UDP-D-galacto-1,4-furanose in the c0lr. UDP-D-galactopyranose furanomutase (EC 5.4.99.9), encoded by fig|6666666.1104740.peg.1376.
- D-Galactose 1-phosphate + UTP <-> PPi + UDP-galactose in the c0lr. UTP alpha D galactose 1 phosphate uridylyltransferase (EC 2.7.7.10), encoded by fig|6666666.1104740.peg.1930.
- Stachyose + H2O -> Galactose + Melitose in the c0lr. a-galactosidase (stachyose) (EC 3.2.1.22), encoded by fig|6666666.1104740.peg.786.
- Melibiose + H2O <-> D-Glucose + Galactose in the c0lr. melibiose galactohydrolase (EC 3.2.1.22), encoded by fig|6666666.1104740.peg.786.
- ATP + Galactose <-> ADP + H+ + D-Galactose 1-phosphate in the c0lr. ATP:D-galactose 1-phosphotransferase (EC 2.7.1.6), encoded by fig|6666666.1104740.peg.1929.
- Melitose + H2O -> Sucrose + Galactose in the c0lr. Raffinose galactohydrolase (EC 3.2.1.22), encoded by fig|6666666.1104740.peg.786.
- H2O + Sucrose -> D-Glucose + D-Fructose in the c0lr. sucrose glucohydrolase (EC 3.2.1.10, 3.2.1.20, 3.2.1.48), encoded by fig|6666666.1104740.peg.168.
- Manninotriose + H2O -> Galactose + Melibiose in the c0lr. rxn03838 (EC 3.2.1.22), encoded by fig|6666666.1104740.peg.786.
- Stachyose + H2O <-> D-Fructose + Manninotriose in the c0pr. Stachyose fructohydrolase (EC 3.2.1.26), encoded by fig|6666666.670881.peg.2873.
- H2O + Manninotriose -> Galactose + Melibiose in the c0pr. rxn03838 (EC 3.2.1.22), encoded by fig|6666666.670881.peg.2632.
- Melibiose + H2O <-> D-Glucose + Galactose in the c0pr. melibiose galactohydrolase (EC 3.2.1.22), encoded by fig|6666666.670881.peg.2632.
- ATP + Galactose <-> D-Galactose 1-phosphate + ADP + H+ in the c0pr. ATP:D-galactose 1-phosphotransferase (EC 2.7.1.6), encoded by fig|6666666.670881.peg.1624 or fig|6666666.670881.peg.431.
- UDP-glucose <-> UDP-galactose in the c0pr. UDPglucose 4-epimerase (EC 5.1.3.2), encoded by fig|6666666.670881.peg.882 or fig|6666666.670881.peg.457 or fig|6666666.670881.peg.459 or fig|6666666.670881.peg.1850.
- UDP-galactose <-> UDP-D-galacto-1,4-furanose in the c0pr. UDP-D-galactopyranose furanomutase (EC 5.4.99.9), encoded by fig|6666666.670881.peg.1605.
- H2O + Stachyose -> Galactose + Melitose in the c0pr. a-galactosidase (stachyose) (EC 3.2.1.22), encoded by fig|6666666.670881.peg.2632.
- Melitose + H2O -> Sucrose + Galactose in the c0pr. Raffinose galactohydrolase (EC 3.2.1.22), encoded by fig|6666666.670881.peg.2632.
- Sucrose + H2O -> D-Glucose + D-Fructose in the c0pr. sucrose glucohydrolase (EC 3.2.1.10, 3.2.1.20, 3.2.1.48), encoded by fig|6666666.670881.peg.2292 or fig|6666666.670881.peg.2904 or fig|6666666.670881.peg.1232 or fig|6666666.670881.peg.1230.
- H2O + Melitose -> D-Fructose + Melibiose in the c0pr. Raffinose fructohydrolase (EC 3.2.1.26), encoded by fig|6666666.670881.peg.2873.
- Lactose-6-phosphate + H2O -> beta-D-Glucose + 6-Phospho-D-galactose in the c0pr. Lactose 6-phosphate 6-phosphogalactohydrolase (EC 3.2.1.85), encoded by fig|6666666.670881.peg.2797.
- 6-Phospho-D-galactose <-> D-Tagatose 6-phosphate in the c0pr. D-Galactose 6-phosphate ketol-isomerase (EC 5.3.1.26), encoded by fig|6666666.670881.peg.426.
- UTP + D-Tagatose 6-phosphate <-> D-Tagatose 1,6-biphosphate + UDP + H+ in the c0pr. UTP:D-Tagatose 6-phosphate 1-phosphotransferase (EC 2.7.1.11), encoded by fig|6666666.670881.peg.2978 or fig|6666666.670881.peg.2977.
- CTP + D-Tagatose 6-phosphate <-> H+ + CDP + D-Tagatose 1,6-biphosphate in the c0pr. CTP:D-Tagatose 6-phosphate 1-phosphotransferase (EC 2.7.1.11), encoded by fig|6666666.670881.peg.2977 or fig|6666666.670881.peg.2978.
- ATP + D-Tagatose 6-phosphate <-> ADP + H+ + D-Tagatose 1,6-biphosphate in the c0pr. ATP:D-tagatose-6-phosphate 1-phosphotransferase (EC 2.7.1.11, 2.7.1.144, 2.7.1.56), encoded by fig|6666666.670881.peg.1269 or fig|6666666.670881.peg.2977 or fig|6666666.670881.peg.2978 or fig|6666666.670881.peg.1624 or fig|6666666.670881.peg.431.
- ITP + D-Tagatose 6-phosphate <-> H+ + IDP + D-Tagatose 1,6-biphosphate in the c0pr. ITP:D-Tagatose 6-phosphate 1-phosphotransferase (EC 2.7.1.11), encoded by fig|6666666.670881.peg.2977 or fig|6666666.670881.peg.2978.
- 2-Dehydro-3-deoxy-D-galactonate 6-phosphate <-> Pyruvate + Glyceraldehyde3-phosphate in the c0pr. 2 dehydro 3 deoxy D galactonate 6 phosphate D glyceraldehyde 3 phosphate lyase pyruvate forming (EC 4.1.2.21, 4.1.2.55), encoded by fig|6666666.670881.peg.1355.